A KEGG organism pathway
Organism: Vibrio aquimaris (Prokaryotes > Bacteria > other Gammaproteobacteria > Vibrio)
The steps and any description are KEGG's general ones. This genome's genes are matched to them by orthology.
Only part of this genome's gene assignments is listed here. (part 2 of 3)

[Reaction sequence 14 (genes listed for only part of it)]
6) 2-C-Methyl-D-erythritol 2,4-cyclodiphosphate <=> 1-Hydroxy-2-methyl-2-butenyl 4-diphosphate. 2-C-Methyl-D-erythritol 2,4-cyclodiphosphate + 2 Reduced ferredoxin <=> 1-Hydroxy-2-methyl-2-butenyl 4-diphosphate + H2O + 2 Oxidized ferredoxin (R08689, EC 1.17.7.1). Catalysed by (E)-4-hydroxy-3-methylbut-2-enyl-diphosphate synthase: ispG (FIV01_03125). Alternatively: 1-Hydroxy-2-methyl-2-butenyl 4-diphosphate + H2O + Oxidized flavodoxin <=> 2-C-Methyl-D-erythritol 2,4-cyclodiphosphate + Reduced flavodoxin (R10859, EC 1.17.7.3). Catalysed by (E)-4-hydroxy-3-methylbut-2-enyl-diphosphate synthase: ispG.
7) 1-Hydroxy-2-methyl-2-butenyl 4-diphosphate <=> Isopentenyl diphosphate. 1-Hydroxy-2-methyl-2-butenyl 4-diphosphate + 2 Reduced ferredoxin + 2 H+ <=> Isopentenyl diphosphate + 2 Oxidized ferredoxin + H2O (R05884, EC 1.17.7.4). Catalysed by 4-hydroxy-3-methylbut-2-en-1-yl diphosphate reductase: ispH (FIV01_02670).
8) Isopentenyl diphosphate <=> Dimethylallyl diphosphate. Reaction R01123.

[Reaction sequence 15 (genes listed for only part of it)]
1) L-Aspartate <=> 4-Phospho-L-aspartate. Reaction R00480 (lysC1, lysC2, FIV01_18730, thrA, metL), as in step 1 of reaction sequence 10.
2) 4-Phospho-L-aspartate <=> L-Aspartate 4-semialdehyde. Reaction R02291 (asd1, asd2), as in step 2 of reaction sequence 10.
3) L-Aspartate 4-semialdehyde <=> (2S,4S)-4-Hydroxy-2,3,4,5-tetrahydrodipicolinate. L-Aspartate 4-semialdehyde + Pyruvate <=> (2S,4S)-4-Hydroxy-2,3,4,5-tetrahydrodipicolinate + H2O (R10147, EC 4.3.3.7). Catalysed by 4-hydroxy-tetrahydrodipicolinate synthase: dapA1 (FIV01_04180), dapA2 (FIV01_17835).
4) (2S,4S)-4-Hydroxy-2,3,4,5-tetrahydrodipicolinate <=> 2,3,4,5-Tetrahydrodipicolinate. 2,3,4,5-Tetrahydrodipicolinate + NAD+ + H2O <=> (2S,4S)-4-Hydroxy-2,3,4,5-tetrahydrodipicolinate + NADH + H+ (R04198, EC 1.17.1.8). Catalysed by 4-hydroxy-tetrahydrodipicolinate reductase: dapB (FIV01_11740). Alternatively: 2,3,4,5-Tetrahydrodipicolinate + NADP+ + H2O <=> (2S,4S)-4-Hydroxy-2,3,4,5-tetrahydrodipicolinate + NADPH + H+ (R04199, EC 1.17.1.8). Catalysed by 4-hydroxy-tetrahydrodipicolinate reductase: dapB.
5) 2,3,4,5-Tetrahydrodipicolinate <=> LL-2,6-Diaminoheptanedioate. Reaction R07613.
6) LL-2,6-Diaminoheptanedioate <=> meso-2,6-Diaminoheptanedioate (R02735, EC 5.1.1.7). Catalysed by diaminopimelate epimerase: dapF (FIV01_13930).
7) meso-2,6-Diaminoheptanedioate <=> L-Lysine. meso-2,6-Diaminoheptanedioate <=> L-Lysine + CO2 (R00451, EC 4.1.1.20). Catalysed by diaminopimelate decarboxylase: btrK (FIV01_05165), lysA (FIV01_13935).

[Reaction sequence 16 (genes listed for only part of it)]
1) D-Ribulose 1,5-bisphosphate <=> 2-Phosphoglycolate + 3-Phospho-D-glycerate. Reaction R03140.
2) 2-Phosphoglycolate <=> Glycolate. 2-Phosphoglycolate + H2O <=> Glycolate + Orthophosphate (R01334, EC 3.1.3.18). Catalysed by phosphoglycolate phosphatase: gph1 (FIV01_01175).
3) Glycolate + Oxygen <=> Glyoxylate + Hydrogen peroxide. Reaction R00475.
4) Hydrogen peroxide <=> Oxygen. 2 Hydrogen peroxide <=> Oxygen + 2 H2O (R00009, EC 1.11.1.6). Catalysed by catalase: srpA (FIV01_04360), katA (FIV01_04585), katB (FIV01_14415).
5) From the product of step 3: Glyoxylate + L-Glutamate <=> 2-Oxoglutarate + Glycine. Glycine + 2-Oxoglutarate <=> Glyoxylate + L-Glutamate (R00372, EC 2.6.1.44). Catalysed by alanine-glyoxylate transaminase / serine-glyoxylate transaminase / serine-pyruvate transaminase: pucG (FIV01_01690).
* Alternative to step 5: Glyoxylate => Glycine. L-Alanine + Glyoxylate <=> Pyruvate + Glycine (R00369, EC 2.6.1.44). Catalysed by alanine-glyoxylate transaminase / serine-glyoxylate transaminase / serine-pyruvate transaminase: pucG.
6) Glycine <=> L-Serine. 5,10-Methylenetetrahydrofolate + Glycine + H2O <=> Tetrahydrofolate + L-Serine (R00945, EC 2.1.2.1). Catalysed by glycine hydroxymethyltransferase: glyA1 (FIV01_03525), glyA2 (FIV01_10225), glyA3 (FIV01_17170).
7) L-Serine + Glyoxylate <=> Hydroxypyruvate + Glycine (R00588, EC 2.6.1.45). Catalysed by alanine-glyoxylate transaminase / serine-glyoxylate transaminase / serine-pyruvate transaminase: pucG.
8) Hydroxypyruvate <=> D-Glycerate. D-Glycerate + NAD+ <=> Hydroxypyruvate + NADH + H+ (R01388, EC 1.1.1.29). Catalysed by glycerate dehydrogenase: FIV01_12745.
9) D-Glycerate <=> 3-Phospho-D-glycerate. Reaction R01514.
10) From the product of step 7: Glycine <=> Ammonia. Glycine + Tetrahydrofolate + NAD+ <=> 5,10-Methylenetetrahydrofolate + Ammonia + CO2 + NADH + H+ (R01221, EC 1.4.1.27). Catalysed by glycine cleavage system P protein (glycine dehydrogenase): gcvP (FIV01_17180); dihydrolipoyl dehydrogenase: pdhD (FIV01_01105), lpdA (FIV01_12315); glycine cleavage system T protein (aminomethyltransferase): gcvT2 (FIV01_17160); glycine cleavage system H protein: gcvH (FIV01_17175).

[Reaction sequence 17 (genes listed for only part of it)]
1) L-Glutamyl-tRNA(Glu) <=> (S)-4-Amino-5-oxopentanoate. Reaction R04109 (hemA), as in step 2 of reaction sequence 1.
2) (S)-4-Amino-5-oxopentanoate <=> 5-Aminolevulinate. Reaction R02272 (hemL), as in step 3 of reaction sequence 1.
3) 5-Aminolevulinate <=> Porphobilinogen. Reaction R00036 (hemB), as in step 4 of reaction sequence 1.
4) Porphobilinogen <=> Hydroxymethylbilane. Reaction R00084 (hemC), as in step 5 of reaction sequence 1.
5) Hydroxymethylbilane <=> Uroporphyrinogen III. Reaction R03165 (hemD), as in step 6 of reaction sequence 1.
6) Uroporphyrinogen III <=> Precorrin 2. 2 S-Adenosyl-L-methionine + Uroporphyrinogen III <=> 2 S-Adenosyl-L-homocysteine + Precorrin 2 (R03194, EC 2.1.1.107). Catalysed by uroporphyrin-III C-methyltransferase: cysG2 (FIV01_13185); uroporphyrin-III C-methyltransferase: hemX (FIV01_13960).
7) Precorrin 2 <=> Sirohydrochlorin. Precorrin 2 + NAD+ <=> Sirohydrochlorin + NADH + H+ (R03947, EC 1.3.1.76). Catalysed by precorrin-2 dehydrogenase: cysG1 (FIV01_07055).
8) Sirohydrochlorin <=> Siroheme. Reaction R02864.

[Reaction sequence 18]
1) L-Valine <=> 3-Methyl-2-oxobutanoic acid. Reaction R01214 (ilvE), as in step 5 of reaction sequence 2.
2) 3-Methyl-2-oxobutanoic acid <=> 2-Dehydropantoate. 5,10-Methylenetetrahydrofolate + 3-Methyl-2-oxobutanoic acid + H2O <=> Tetrahydrofolate + 2-Dehydropantoate (R01226, EC 2.1.2.11). Catalysed by 3-methyl-2-oxobutanoate hydroxymethyltransferase: panB (FIV01_12280).
3) 2-Dehydropantoate <=> (R)-Pantoate. (R)-Pantoate + NADP+ <=> 2-Dehydropantoate + NADPH + H+ (R02472, EC 1.1.1.169). Catalysed by 2-dehydropantoate 2-reductase: panE (FIV01_11495).
4) New starting compound: L-Aspartate <=> beta-Alanine. L-Aspartate <=> beta-Alanine + CO2 (R00489, EC 4.1.1.11, 4.1.1.15). Catalysed by glutamate decarboxylase: gadB (FIV01_06820); aspartate 1-decarboxylase: ddc1 (FIV01_09025).
5) (R)-Pantoate + beta-Alanine <=> Pantothenate. ATP + (R)-Pantoate + beta-Alanine <=> AMP + Diphosphate + Pantothenate (R02473, EC 6.3.2.1). Catalysed by pantoate--beta-alanine ligase: panC (FIV01_12285).

[Reaction sequence 19 (genes listed for only part of it)]
1) Ammonia <=> L-Glutamine. ATP + L-Glutamate + Ammonia <=> ADP + Orthophosphate + L-Glutamine (R00253, EC 6.3.1.2). Catalysed by glutamine synthetase: glnA (FIV01_00440).
2) L-Glutamine <=> Carbamoyl phosphate. 2 ATP + L-Glutamine + HCO3- + H2O <=> 2 ADP + Orthophosphate + L-Glutamate + Carbamoyl phosphate (R00575, EC 6.3.5.5). Catalysed by carbamoyl-phosphate synthase large subunit: carB1 (FIV01_11730); carbamoyl-phosphate synthase small subunit: carA (FIV01_11735).
3) Carbamoyl phosphate <=> L-Citrulline. Carbamoyl phosphate + L-Ornithine <=> Orthophosphate + L-Citrulline (R01398, EC 2.1.3.3). Catalysed by ornithine carbamoyltransferase: argF1 (FIV01_12775), argF2 (FIV01_13525).
4) L-Citrulline <=> N-(L-Arginino)succinate. ATP + L-Citrulline + L-Aspartate <=> AMP + Diphosphate + N-(L-Arginino)succinate (R01954, EC 6.3.4.5). Catalysed by argininosuccinate synthase: argG (FIV01_01095).
5) N-(L-Arginino)succinate <=> L-Arginine. N-(L-Arginino)succinate <=> Fumarate + L-Arginine (R01086, EC 4.3.2.1). Catalysed by argininosuccinate lyase / amino-acid N-acetyltransferase: argH (FIV01_01100).
6) L-Arginine <=> CO2 + Ammonia. Reaction R13308.

[Reaction sequence 20 (genes listed for only part of it)]
1) D-Glucose 1-phosphate <=> ADP-glucose. ATP + D-Glucose 1-phosphate <=> Diphosphate + ADP-glucose (R00948, EC 2.7.7.27). Catalysed by glucose-1-phosphate adenylyltransferase: glgC (FIV01_05385).
2) ADP-glucose <=> Amylose. ADP-glucose + Amylose <=> ADP + Amylose (R02421, EC 2.4.1.21). Catalysed by starch synthase: glgA (FIV01_05390).
3) Amylose <=> Starch (R02110, EC 2.4.1.18). Catalysed by 1,4-alpha-glucan branching enzyme: glgB (FIV01_18245).
4) Starch <=> Maltodextrin. Starch + n H2O <=> (n+1) Maltodextrin (R11261, EC 3.2.1.68). Catalysed by isoamylase: glgX (FIV01_17020).
5) Maltodextrin <=> 1-alpha-D-[(1->4)-alpha-D-Glucosyl](n-1)-alpha-D-glucopyranoside. Reaction R01824.
6) 1-alpha-D-[(1->4)-alpha-D-Glucosyl](n-1)-alpha-D-glucopyranoside <=> alpha,alpha-Trehalose. Reaction R11256.

[Reaction sequence 21 (genes listed for only part of it)]
1) Dimethylallyl diphosphate + Isopentenyl diphosphate <=> Geranyl diphosphate. Dimethylallyl diphosphate + Isopentenyl diphosphate <=> Diphosphate + Geranyl diphosphate (R01658, EC 2.5.1.1). Catalysed by farnesyl diphosphate synthase: ispA (FIV01_10850).
2) Geranyl diphosphate + Isopentenyl diphosphate <=> trans,trans-Farnesyl diphosphate. Geranyl diphosphate + Isopentenyl diphosphate <=> Diphosphate + trans,trans-Farnesyl diphosphate (R02003, EC 2.5.1.10). Catalysed by farnesyl diphosphate synthase: ispA.
3) trans,trans-Farnesyl diphosphate + Isopentenyl diphosphate <=> Geranylgeranyl diphosphate. Reaction R02061.

[Further reactions]
* 3-Oxo-OPC8-CoA <=> OPC6-CoA. OPC6-CoA + Acetyl-CoA <=> CoA + 3-Oxo-OPC8-CoA (R07891, EC 2.3.1.16). Catalysed by acetyl-CoA acyltransferase: fadI (FIV01_10310), fadA (FIV01_14620).
* 3-Oxo-OPC6-CoA <=> OPC4-CoA. OPC4-CoA + Acetyl-CoA <=> CoA + 3-Oxo-OPC6-CoA (R07895, EC 2.3.1.16). Catalysed by acetyl-CoA acyltransferase: fadI, fadA.
* 3-Oxo-OPC4-CoA <=> (+)-7-Isojasmonic acid CoA. (+)-7-Isojasmonic acid CoA + Acetyl-CoA <=> CoA + 3-Oxo-OPC4-CoA (R07899, EC 2.3.1.16). Catalysed by acetyl-CoA acyltransferase: fadI, fadA.
* Acetyl-CoA <=> Acetoacetyl-CoA. 2 Acetyl-CoA <=> CoA + Acetoacetyl-CoA (R00238, EC 2.3.1.16, 2.3.1.9). Catalysed by acetyl-CoA C-acetyltransferase: thlA1 (FIV01_16020), thlA2 (FIV01_20285); acetyl-CoA acyltransferase: fadI, fadA.
* (S)-3-Hydroxy-3-methylglutaryl-CoA <=> (R)-Mevalonate. (R)-Mevalonate + CoA + 2 NADP+ <=> (S)-3-Hydroxy-3-methylglutaryl-CoA + 2 NADPH + 2 H+ (R02082, EC 1.1.1.34). Catalysed by hydroxymethylglutaryl-CoA reductase (NADPH): FIV01_16280.
* trans-Anhydromevalonate 5-phosphate <=> Isopentenyl phosphate. trans-Anhydromevalonate 5-phosphate <=> Isopentenyl phosphate + CO2 (R12895, EC 4.1.1.126). Catalysed by flavin prenyltransferase: FIV01_01655.
* D-Fructose 6-phosphate <=> D-Mannose 6-phosphate. D-Mannose 6-phosphate <=> D-Fructose 6-phosphate (R00772, EC 5.3.1.8). Catalysed by mannose-6-phosphate isomerase: manA (FIV01_05720).
* D-Mannose 6-phosphate <=> D-Mannose 1-phosphate (R01818, EC 5.4.2.8). Catalysed by phosphomannomutase: pgcA (FIV01_17365).
* Anthraniloyl-CoA <=> 2-Methylquinolin-4-ol. Anthraniloyl-CoA + 2 Malonyl-CoA <=> 2-Methylquinolin-4-ol + 3 CO2 + 3 CoA (R12049, EC 2.3.1.-). Catalysed by acyl carrier protein: acpP1 (FIV01_00075), acpP2 (FIV01_09860).
* Indoleglycerol phosphate <=> Indole. Indoleglycerol phosphate <=> Indole + D-Glyceraldehyde 3-phosphate (R02340, EC 4.2.1.20). Catalysed by tryptophan synthase alpha chain: trpA; tryptophan synthase beta chain: trpB.
* L-Methionine <=> S-Adenosyl-L-methionine. Orthophosphate + Diphosphate + S-Adenosyl-L-methionine <=> ATP + L-Methionine + H2O (R00177, EC 2.5.1.6). Catalysed by S-adenosylmethionine synthetase: metK (FIV01_02005).
* O-Phospho-L-serine <=> N-[(2S)-2-Amino-2-carboxyethyl]-L-glutamate. O-Phospho-L-serine + L-Glutamate <=> N-[(2S)-2-Amino-2-carboxyethyl]-L-glutamate + Orthophosphate (R11705, EC 2.5.1.140). Catalysed by N-(2-amino-2-carboxyethyl)-L-glutamate synthase: cysK1 (FIV01_01920).
* dTDP-4-dehydro-beta-L-rhamnose <=> dTDP-L-rhamnose. dTDP-L-rhamnose + NADP+ <=> dTDP-4-dehydro-beta-L-rhamnose + NADPH + H+ (R02777, EC 1.1.1.133). Catalysed by dTDP-4-dehydrorhamnose reductase: rmlD (FIV01_05745).
* Prephenate <=> L-Arogenate. Oxaloacetate + L-Arogenate <=> L-Aspartate + Prephenate (R01731, EC 2.6.1.57). Catalysed by aromatic-amino-acid transaminase: aspC.
* L-Arogenate <=> L-Phenylalanine. L-Arogenate <=> L-Phenylalanine + H2O + CO2 (R00691, EC 4.2.1.51). Catalysed by chorismate mutase / prephenate dehydratase: pheA.
* L-Glutamate + L-Cysteine => gamma-L-Glutamyl-L-cysteine. ATP + L-Glutamate + L-Cysteine <=> ADP + Orthophosphate + gamma-L-Glutamyl-L-cysteine (R00894, EC 6.3.2.2). Catalysed by glutamate---cysteine ligase: gshA (FIV01_12610).
* trans,trans-Farnesyl diphosphate <=> di-trans,poly-cis-Undecaprenyl diphosphate. trans,trans-Farnesyl diphosphate + 8 Isopentenyl diphosphate <=> di-trans,poly-cis-Undecaprenyl diphosphate + 8 Diphosphate (R06447, EC 2.5.1.31). Catalysed by undecaprenyl diphosphate synthase: ispU (FIV01_11220).
* trans,trans-Farnesyl diphosphate <=> all-trans-Octaprenyl diphosphate. trans,trans-Farnesyl diphosphate + 5 Isopentenyl diphosphate <=> all-trans-Octaprenyl diphosphate + 5 Diphosphate (R09248, EC 2.5.1.90). Catalysed by octaprenyl-diphosphate synthase: ispB (FIV01_02200).
* Acyl-carrier protein + Malonyl-CoA <=> Malonyl-[acyl-carrier protein]. Malonyl-CoA + Acyl-carrier protein <=> CoA + Malonyl-[acyl-carrier protein] (R01626, EC 2.3.1.39). Catalysed by [acyl-carrier-protein] S-malonyltransferase: fabD (FIV01_09870).
* Acetyl-CoA <=> Malonyl-CoA. ATP + Acetyl-CoA + HCO3- <=> ADP + Orthophosphate + Malonyl-CoA (R00742, EC 6.4.1.2). Catalysed by acetyl-CoA carboxylase, biotin carboxylase subunit: accC (FIV01_13600); acetyl-CoA carboxylase carboxyl transferase subunit alpha: accA (FIV01_11160); acetyl-CoA carboxylase carboxyl transferase subunit beta: accD1 (FIV01_10525), accD2 (FIV01_16070); acetyl-CoA carboxylase biotin carboxyl carrier protein: accB (FIV01_13595).
* Acetate <=> Acetyl-CoA. ATP + Acetate + CoA <=> AMP + Diphosphate + Acetyl-CoA (R00235, EC 6.2.1.1). Catalysed by acetyl-CoA synthetase: acs1 (FIV01_13585).
* Propanoyl-CoA + Acetyl-CoA <=> 2-Methylacetoacetyl-CoA. Propanoyl-CoA + Acetyl-CoA <=> CoA + 2-Methylacetoacetyl-CoA (R00927, EC 2.3.1.16). Catalysed by acetyl-CoA acyltransferase: fadI, fadA.
* Acetaldehyde <=> Acetate. Acetaldehyde + NADP+ + H2O <=> Acetate + NADPH + H+ (R00711, EC 1.2.1.-). Catalysed by aldehyde dehydrogenase: aldB (FIV01_20100).
* Malonyl-CoA <=> Dodecanoyl-[acyl-carrier protein]. Malonyl-CoA + Acetyl-CoA <=> Dodecanoyl-[acyl-carrier protein] (R11671). Catalysed by 3-oxoacyl-[acyl-carrier protein] reductase: fabG1 (FIV01_09865), fabG2 (FIV01_15990); [acyl-carrier-protein] S-malonyltransferase: fabD.
* L-Aspartate <=> Oxaloacetate. L-Aspartate + 2-Oxoglutarate <=> Oxaloacetate + L-Glutamate (R00355, EC 2.6.1.1). Catalysed by aspartate aminotransferase: tyrB.
* Oxaloacetate <=> Phosphoenolpyruvate. ATP + Oxaloacetate <=> ADP + Phosphoenolpyruvate + CO2 (R00341, EC 4.1.1.49). Catalysed by phosphoenolpyruvate carboxykinase (ATP): pckA (FIV01_00495).
* Pyruvate <=> Phosphoenolpyruvate. ATP + Pyruvate + H2O <=> AMP + Phosphoenolpyruvate + Orthophosphate (R00199, EC 2.7.9.2). Catalysed by pyruvate, water dikinase: ppsA (FIV01_17380).
* Pyruvate <=> Phosphoenolpyruvate. ATP + Pyruvate <=> ADP + Phosphoenolpyruvate (R00200, EC 2.7.1.40). Catalysed by pyruvate kinase: pykF (FIV01_02060), pykA (FIV01_09785).
* Pyruvate <=> Acetyl-CoA. Pyruvate + CoA + NAD+ <=> Acetyl-CoA + CO2 + NADH + H+ (R00209, EC 1.2.1.104). Catalysed by pyruvate dehydrogenase E1 component: aceE (FIV01_12325); dihydrolipoyl dehydrogenase: pdhD, lpdA; pyruvate dehydrogenase E2 component (dihydrolipoyllysine-residue acetyltransferase): aceF (FIV01_12320).
* 4-Coumarate <=> 4-Hydroxystyrene. 4-Coumarate <=> 4-Hydroxystyrene + CO2 (R02952, EC 4.1.1.102). Catalysed by flavin prenyltransferase: FIV01_01655.
* Sinapyl alcohol <=> Syringyl lignin (R03919, EC 1.11.1.21). Catalysed by catalase-peroxidase: katG (FIV01_16720).
* Dopamine <=> 3,4-Dihydroxyphenylacetaldehyde. Dopamine + H2O + Oxygen <=> 3,4-Dihydroxyphenylacetaldehyde + Ammonia + Hydrogen peroxide (R04300, EC 1.4.3.4). Catalysed by monoamine oxidase: pao (FIV01_02180).
* L-Tyrosine <=> 3-(4-Hydroxyphenyl)pyruvate. L-Tyrosine + 2-Oxoglutarate <=> 3-(4-Hydroxyphenyl)pyruvate + L-Glutamate (R00734, EC 2.6.1.1, 2.6.1.57, 2.6.1.9). Catalysed by aspartate aminotransferase: tyrB; histidinol-phosphate aminotransferase: hisC; aromatic-amino-acid transaminase: aspC.
* Coniferyl alcohol <=> Guaiacyl lignin (R02596, EC 1.11.1.21). Catalysed by catalase-peroxidase: katG.
* 4-Coumaryl alcohol <=> p-Hydroxyphenyl lignin (R04007, EC 1.11.1.21). Catalysed by catalase-peroxidase: katG.
* Dimethylallyl diphosphate <=> tRNA containing 6-isopentenyladenosine. Dimethylallyl diphosphate + tRNA adenine <=> Diphosphate + tRNA containing 6-isopentenyladenosine (R01122, EC 2.5.1.75). Catalysed by tRNA dimethylallyltransferase: miaA (FIV01_01440).
* Dimethylallyl diphosphate <=> 1-Hydroxy-2-methyl-2-butenyl 4-diphosphate. Dimethylallyl diphosphate + 2 Oxidized ferredoxin + H2O <=> 1-Hydroxy-2-methyl-2-butenyl 4-diphosphate + 2 Reduced ferredoxin + 2 H+ (R08210, EC 1.17.7.4). Catalysed by 4-hydroxy-3-methylbut-2-en-1-yl diphosphate reductase: ispH.
* Menaquinone <=> Menaquinol. Menaquinone + H+ + NADH <=> Menaquinol + NAD+ (R02964, EC 1.6.5.2). Catalysed by NAD(P)H dehydrogenase (quinone): FIV01_04070.
* Isochorismate <=> (2S,3S)-2,3-Dihydro-2,3-dihydroxybenzoate. Isochorismate + H2O <=> (2S,3S)-2,3-Dihydro-2,3-dihydroxybenzoate + Pyruvate (R03037, EC 3.3.2.1). Catalysed by bifunctional isochorismate lyase / aryl carrier protein: entB (FIV01_05670).
* 2,3-Dihydroxybenzoate <=> Enterochelin. 6 ATP + 3 2,3-Dihydroxybenzoate + 3 L-Serine <=> Enterochelin + 6 AMP + 6 Diphosphate (R07644, EC 6.3.2.14). Catalysed by bifunctional isochorismate lyase / aryl carrier protein: entB; enterobactin synthetase component D / holo-[acyl-carrier protein] synthase: npt (FIV01_16665).
* Phylloquinol <=> Phylloquinone. Phylloquinone + NADH + H+ <=> Phylloquinol + NAD+ (R03816, EC 1.6.5.2). Catalysed by NAD(P)H dehydrogenase (quinone): FIV01_04070.
* L-Valine <=> 3-Methyl-2-oxobutanoic acid. L-Valine + Pyruvate <=> 3-Methyl-2-oxobutanoic acid + L-Alanine (R01215, EC 2.6.1.66). Catalysed by valine--pyruvate aminotransferase: avtA (FIV01_00185); alanine-synthesizing transaminase: alaA (FIV01_09685).
* L-Histidine <=> Histamine. L-Histidine <=> Histamine + CO2 (R01167, EC 4.1.1.22). Catalysed by histidine decarboxylase: hdc1 (FIV01_05665), hdc2 (FIV01_17635).
* 2-Oxoglutarate <=> Succinyl-CoA. 2-Oxoglutarate + CoA + NAD+ <=> Succinyl-CoA + CO2 + NADH + H+ (R08549, EC 1.2.1.105). Catalysed by 2-oxoglutarate dehydrogenase E1 component: sucA (FIV01_10905); dihydrolipoyl dehydrogenase: pdhD, lpdA; 2-oxoglutarate dehydrogenase E2 component (dihydrolipoamide succinyltransferase): sucB (FIV01_10900).
* L-Glutamate <=> 2-Oxoglutarate. 2 L-Glutamate + NADP+ <=> L-Glutamine + 2-Oxoglutarate + NADPH + H+ (R00114, EC 1.4.1.13). Catalysed by glutamate synthase (NADPH) large chain: gltB (FIV01_11960); glutamate synthase (NADPH) small chain: gltD (FIV01_11965).
* L-Glutamate <=> L-Glutamyl 5-phosphate. ATP + L-Glutamate <=> ADP + L-Glutamyl 5-phosphate (R00239, EC 2.7.2.11). Catalysed by glutamate 5-kinase: proB (FIV01_11310).
* L-Glutamate <=> N-Acetyl-L-glutamate. Acetyl-CoA + L-Glutamate <=> CoA + N-Acetyl-L-glutamate (R00259, EC 2.3.1.1). Catalysed by argininosuccinate lyase / amino-acid N-acetyltransferase: argH; amino-acid N-acetyltransferase: argA (FIV01_03095).
* N-Acetyl-L-glutamate <=> N-Acetyl-L-glutamate 5-phosphate. ATP + N-Acetyl-L-glutamate <=> ADP + N-Acetyl-L-glutamate 5-phosphate (R02649, EC 2.7.2.8). Catalysed by acetylglutamate kinase: argB (FIV01_01090).
* L-Glutamate + L-Aspartate 4-semialdehyde <=> 2-Oxoglutarate + L-2,4-Diaminobutanoate (R06977, EC 2.6.1.76). Catalysed by diaminobutyrate-2-oxoglutarate transaminase: dat (FIV01_08115), ectB (FIV01_16670).
* Uroporphyrinogen I <=> Coproporphyrinogen I. Uroporphyrinogen I <=> Coproporphyrinogen I + 4 CO2 (R04972, EC 4.1.1.37). Catalysed by uroporphyrinogen decarboxylase: hemE.
* Heme <=> Heme O. Heme + H2O + trans,trans-Farnesyl diphosphate <=> Heme O + Diphosphate (R07411, EC 2.5.1.141). Catalysed by heme o synthase: ctaB (FIV01_17325), cyoE (FIV01_18565).
* Heme O <=> Heme A. Heme O + H2O + 2 Acceptor <=> Heme A + 2 Reduced acceptor (R07412, EC 1.17.99.9). Catalysed by heme a synthase: ctaA (FIV01_17330).
* Heme <=> Biliverdin-IX-delta. Heme + 3 Reduced acceptor + 3 Oxygen <=> Biliverdin-IX-delta + CO + Fe2+ + 3 Acceptor + 3 H2O (R11816, EC 1.14.99.58). Catalysed by heme oxygenase (biliverdin-IX-beta and delta-forming): FIV01_19805.
* 3-Phospho-D-glycerate <=> 3-Phospho-D-glyceroyl phosphate. ATP + 3-Phospho-D-glycerate <=> ADP + 3-Phospho-D-glyceroyl phosphate (R01512, EC 2.7.2.3). Catalysed by phosphoglycerate kinase: pgk (FIV01_02030).
* 3-Phospho-D-glycerate <=> 3-Phosphonooxypyruvate. 3-Phospho-D-glycerate + NAD+ <=> 3-Phosphonooxypyruvate + NADH + H+ (R01513, EC 1.1.1.95). Catalysed by D-3-phosphoglycerate dehydrogenase / 2-oxoglutarate reductase: serA (FIV01_02285).
* Glycine <=> Hydrogen cyanide. Glycine + 2 Acceptor <=> Hydrogen cyanide + CO2 + 2 Reduced acceptor (R05704, EC 1.4.99.5). Catalysed by hydrogen cyanide synthase HcnC: hcnC (FIV01_19435).
* L-Serine <=> Pyruvate. L-Serine <=> Pyruvate + Ammonia (R00220, EC 4.3.1.17, 4.3.1.19). Catalysed by L-serine dehydratase: sdaA1 (FIV01_08635), sdaA2 (FIV01_20495); threonine dehydratase: ilvA (FIV01_00225).
* L-Serine <=> O-Phospho-L-serine. O-Phospho-L-serine + H2O <=> L-Serine + Orthophosphate (R00582, EC 3.1.3.3). Catalysed by phosphoserine phosphatase: serB (FIV01_11520).
* O-Phospho-L-serine <=> 3-Phosphonooxypyruvate. O-Phospho-L-serine + 2-Oxoglutarate <=> 3-Phosphonooxypyruvate + L-Glutamate (R04173, EC 2.6.1.52). Catalysed by phosphoserine aminotransferase: serC (FIV01_08990).
* L-Cystathionine <=> L-Homocysteine. L-Cystathionine + H2O <=> L-Homocysteine + Ammonia + Pyruvate (R01286, EC 4.4.1.13). Catalysed by cysteine-S-conjugate beta-lyase: metC (FIV01_06225).
* L-Homocysteine <=> L-Methionine. 5-Methyltetrahydrofolate + L-Homocysteine <=> Tetrahydrofolate + L-Methionine (R00946, EC 2.1.1.13). Catalysed by 5-methyltetrahydrofolate--homocysteine methyltransferase: metH (FIV01_13010).
* 2-(2'-Methylthio)ethylmalic acid <=> 3-(2'-Methylthio)ethylmalic acid (R08620, EC 4.2.1.170). Catalysed by 3-isopropylmalate/(R)-2-methylmalate dehydratase large subunit: leuC.
* 2-Oxo-5-methylthiopentanoic acid <=> Homomethionine. 2-Oxo-5-methylthiopentanoic acid + L-Amino acid <=> Homomethionine + 2-Oxo acid (R08622, EC 2.6.1.-). Catalysed by branched-chain amino acid aminotransferase: ilvE.
* L-Homocysteine <=> L-Methionine. 5-Methyltetrahydropteroyltri-L-glutamate + L-Homocysteine <=> Tetrahydropteroyltri-L-glutamate + L-Methionine (R04405, EC 2.1.1.14). Catalysed by 5-methyltetrahydropteroyltriglutamate--homocysteine methyltransferase: metE (FIV01_08960).
* D-Glycerate <=> 2-Phospho-D-glycerate. D-Glycerate + ATP <=> 2-Phospho-D-glycerate + ADP (R08572, EC 2.7.1.165). Catalysed by glycerate 2-kinase: garK (FIV01_17955).
* 2-Phospho-D-glycerate <=> Phosphoenolpyruvate. 2-Phospho-D-glycerate <=> Phosphoenolpyruvate + H2O (R00658, EC 4.2.1.11). Catalysed by enolase 1/2/3: eno (FIV01_02430).
* 2-Phospho-D-glycerate <=> 3-Phospho-D-glycerate (R01518, EC 5.4.2.12). Catalysed by 2,3-bisphosphoglycerate-independent phosphoglycerate mutase: gpmI (FIV01_01360).
* Ammonia <=> Carbamoyl phosphate. ATP + Ammonia + HCO3- <=> ADP + Carbamoyl phosphate + H2O (R00150, EC 2.7.2.2). Catalysed by carbamate kinase: arcC1 (FIV01_13520).
* Ammonia <=> L-Glutamine. L-Glutamine + H2O <=> L-Glutamate + Ammonia (R00256, EC 3.5.1.2, 6.3.5.5). Catalysed by glutaminase: glsA1 (FIV01_01910), glsA2 (FIV01_09990); carbamoyl-phosphate synthase large subunit: carB1; carbamoyl-phosphate synthase small subunit: carA.
* L-Proline <=> (S)-1-Pyrroline-5-carboxylate. L-Proline + NAD+ <=> (S)-1-Pyrroline-5-carboxylate + NADH + H+ (R01248, EC 1.5.1.2). Catalysed by pyrroline-5-carboxylate reductase: proC (FIV01_01950).

This pathway is Biosynthesis of secondary metabolites - Vibrio aquimaris.
KEGG pathway vaq01110
